One subsystem of AGORA2 Enterococcus faecium TX0133a04, a genome-scale metabolic model of Enterococcus faecium TX0133a04, version 2.01: 22 reactions and 28 genes.

- 5-formyltetrahydrofolate(2-) + L-glutamate <-> proton + N-Formyl-L-glutamate + 5,6,7,8-Tetrahydrofolate in the cytosol. 5-Formyltetrahydrofolate:L-glutamate N-formiminotransferase, encoded by HMPREF9525_RS04170 or WP_002287372.1.
- 7,8-Dihydrofolate + proton + Nicotinamide adenine dinucleotide phosphate - reduced <-> Nicotinamide adenine dinucleotide phosphate + 5,6,7,8-Tetrahydrofolate in the cytosol. Dihydrofolate Reductase (EC 1.5.1.3), encoded by 749523.3.140_12.peg or 749523.3.2674_12.peg or 749523.3.656_12.peg or 749523.3.709_12.peg.
- ATP + L-glutamate + 5,6,7,8-Tetrahydrofolate -> ADP + proton + hydrogenphosphate + Tetrahydrofolyl-[Glu](2) in the cytosol. TetrahydrofolateL-glutamate gamma-ligase (ADP-forming) (EC 6.3.2.17), encoded by 749523.3.1455_11_19.peg.
- ATP + Formate + 5,6,7,8-Tetrahydrofolate -> 10-Formyltetrahydrofolate + ADP + hydrogenphosphate in the cytosol. Formate-Tetrahydrofolate Ligase (EC 6.3.2.17), encoded by E6A31_RS06310 or HMPREF9525_RS10875.
- 10-Formyltetrahydrofolate + ATP + 4 L-glutamate -> 10-formyltetrahydrofolate-[Glu](5) + ADP + 3 Water + proton + hydrogenphosphate in the cytosol. Folylpolyglutamate Synthetase (10Fthf) (EC 6.3.2.17), encoded by HMPREF9525_RS07125 and HMPREF9525_RS07125.
- Water + 5,10-Methenyltetrahydrofolate <-> 10-Formyltetrahydrofolate + proton in the cytosol. Methenyltetrahydrofolate Cyclohydrolase (EC 3.5.4.9), encoded by (HMPREF9525_RS10875 or E6A31_RS06310) or (HMPREF9525_RS02580 and HMPREF9525_RS02580).
- 5-Formiminotetrahydrofolate + L-glutamate <-> N-Formimidoyl-L-glutamate + proton + 5,6,7,8-Tetrahydrofolate in the cytosol. Glutamate formiminotransferase (EC 2.1.2.5) @ Glutamate formyltransferase, encoded by WP_002287372.1 or HMPREF9525_RS04170.
- Glycine + Nicotinamide adenine dinucleotide + 5,6,7,8-Tetrahydrofolate -> Carbon dioxide + 5,10-Methylenetetrahydrofolate + Nicotinamide adenine dinucleotide - reduced + Ammonium in the cytosol. Glycine Cleavage System (EC 2.1.2.10), encoded by HMPREF9525_RS06420 or WP_002288010.1.
- 5-Methyltetrahydrofolate + Nicotinamide adenine dinucleotide phosphate <-> 2 proton + 5,10-Methylenetetrahydrofolate + Nicotinamide adenine dinucleotide phosphate - reduced in the cytosol. methylenetetrahydrofolate reductase NADPH2 (EC 1.5.1.20), no gene assigned.
- 5,10-Methylenetetrahydrofolate + Nicotinamide adenine dinucleotide phosphate <-> 5,10-Methenyltetrahydrofolate + Nicotinamide adenine dinucleotide phosphate - reduced in the cytosol. Methylenetetrahydrofolate Dehydrogenase (NADP) (EC 1.5.1.5), encoded by HMPREF9525_RS02580 and HMPREF9525_RS02580.
- 5-formyltetrahydrofolate(2-) + proton <-> Water + 5,10-Methenyltetrahydrofolate in the cytosol. aminomethyltransferase, encoded by HMPREF9525_RS06420 or WP_002288010.1.
- N2-Formyl-N1-(5-phospho-D-ribosyl)glycinamide + 2 proton + 5,6,7,8-Tetrahydrofolate <-> N1-(5-Phospho-D-ribosyl)glycinamide + Water + 5,10-Methenyltetrahydrofolate in the cytosol. rxn03005, encoded by WP_002288010.1 or HMPREF9525_RS06420.
- 7,8-dihydroneopterin 3-triphosphate(4-) + 3 Water -> Dihydroneopterin + 2 proton + 3 hydrogenphosphate in the cytosol. alkaline phosphatase (Dihydroneopterin) (EC 3.1.3.1), encoded by WP_002288584.1 or WP_002321113.1.
- meso-2,6-Diaminoheptanedioate + Water + Nicotinamide adenine dinucleotide phosphate <-> proton + L-2-Amino-6-oxopimelate + Nicotinamide adenine dinucleotide phosphate - reduced + Ammonium in the cytosol. Meso-diaminopimelate D-dehydrogenase (EC 1.4.1.16), encoded by 749523.3.1837.peg.
- 2-Amino-4-hydroxy-6-hydroxymethyl-7,8-dihydropteridine + 4-Aminobenzoate -> Dihydropteroate + Water in the cytosol. dihydropteroate synthase (EC 2.5.1.15), encoded by aroA.
- ATP + Dihydropteroate + L-glutamate -> ADP + 7,8-Dihydrofolate + proton + hydrogenphosphate in the cytosol. dihydrofolate synthase (EC 6.3.2.12), encoded by 749523.3.1455_11_19.peg.
- 7,8-Dihydrofolate + Nicotinamide adenine dinucleotide phosphate <-> Folate + Nicotinamide adenine dinucleotide phosphate - reduced in the cytosol. dihydrofolate reductase (EC 1.5.1.3), encoded by HMPREF9525_RS00675 or HMPREF9525_RS13130 or WP_002288392.1 or HMPREF9525_RS03490 or E6A31_RS08025 or HMPREF9525_RS03220 or E6A31_RS08325.
- 5-formyltetrahydrofolate(2-) + ATP -> ADP + 5,10-Methenyltetrahydrofolate + hydrogenphosphate in the cytosol. 5-Formethyltetrahydrofolate Cyclo-Ligase (EC 6.3.3.2), encoded by HMPREF9525_RS00700 or E6A31_RS08000.
- GTP + Water -> Formamidopyrimidine nucleoside triphosphate in the cytosol. GTP 7, 8-8, 9-Dihydrolase (EC 3.5.4.16), encoded by HMPREF9525_RS05550 or ade.
- Formamidopyrimidine nucleoside triphosphate + Water -> 2,5-Diaminopyrimidine nucleoside triphosphate + Formate + proton in the cytosol. Formamidopyrimidine Nucleoside Triphosphate 7, 8-8, 9-Dihydrolase (EC 3.5.4.16), encoded by HMPREF9525_RS05550 or ade.
- 2,5-Diaminopyrimidine nucleoside triphosphate -> 2,5-Diamino-6-(5-triphosphoryl-3,4-trihydroxy-2-oxopentyl)- amino-4-oxopyrimidine in the cytosol. GTP 7, 8-8, 9-Dihydrolase (EC 3.5.4.16), encoded by ade or HMPREF9525_RS05550.
- 7,8-dihydroneopterin 3-triphosphate(4-) + Water -> 2,5-Diamino-6-(5-triphosphoryl-3,4-trihydroxy-2-oxopentyl)- amino-4-oxopyrimidine in the cytosol. 2-Amino-4-Hydroxy-6- (Erythro-1, 2, 3-Trihydroxypropyl) Dihydropteridine Triphosphate 7, 8-8, 9-Dihydrolase (EC 3.5.4.16), encoded by HMPREF9525_RS05550 or ade.

Genes: HMPREF9525_RS04170, WP_002287372.1, WP_002288584.1, WP_002321113.1, 749523.3.1837.peg, HMPREF9525_RS00675, HMPREF9525_RS13130, WP_002288392.1, HMPREF9525_RS03490, E6A31_RS08025, HMPREF9525_RS03220, E6A31_RS08325, 749523.3.140_12.peg, 749523.3.2674_12.peg, 749523.3.656_12.peg, 749523.3.709_12.peg, 749523.3.1455_11_19.peg, aroA, HMPREF9525_RS06420, WP_002288010.1, HMPREF9525_RS07125, HMPREF9525_RS00700, E6A31_RS08000, E6A31_RS06310, HMPREF9525_RS10875, HMPREF9525_RS02580, HMPREF9525_RS05550, ade

Subsystem: Folate metabolism